One subsystem of EMBL GEMs Kurthia senegalensis type strain JC8E, a genome-scale metabolic model of Kurthia senegalensis type strain JC8E: 3 reactions and 3 genes.
The model file names no subsystems; reactions are grouped by the subsystem or pathway that their identifiers have in BiGG, VMH, KEGG or MetaCyc, so a group may be only a fragment of its pathway.

- AMP + Inorganic triphosphate ⇌ ADP + Diphosphate in the cytosol. Adenylate kinase (Inorganic triphosphate) (EC 2.7.4.3), encoded by WP_010307915.1.
- CMP + H+ + H2O → Ammonium + UMP in the cytosol. CMP deaminase (EC 3.5.4.12), encoded by WP_010303443.1.
- ATP + Ammonium + UTP → ADP + CTP + 2 H+ + Phosphate in the cytosol. CTP synthase  NH3 (EC 6.3.4.2), encoded by WP_010302509.1.

Genes: WP_010307915.1, WP_010303443.1, WP_010302509.1

Subsystem: Nucleotide Metabolism